KBase model GCF_001880325.1: Arginine and proline metabolism
Organism: Thermus brockianus
24 reactions and 19 genes.
The model file names no subsystems; reactions are grouped by the subsystem or pathway that their identifiers have in BiGG, VMH, KEGG or MetaCyc, so a group may be only a fragment of its pathway.

1. N2-Acetyl-L-ornithine:2-oxoglutarate aminotransferase (rxn01637_c0), EC 2.6.1.11
   2-Oxoglutarate + N-Acetylornithine <-> L-Glutamate + 2-Acetamido-5-oxopentanoate  (cytosol)
   Genes: A0O31_RS01105

2. ATP:L-glutamate 5-phosphotransferase (rxn00179_c0), EC 2.7.2.11
   ATP + L-Glutamate <-> ADP + L-Glutamyl 5-phosphate  (cytosol)
   Genes: A0O31_RS05350

3. L-glutamate-5-semialdehyde:NADP+ 5-oxidoreductase (phosphorylating) (rxn02373_c0), EC 1.2.1.41
   NADPH + H+ + L-Glutamyl 5-phosphate -> NADP + Phosphate + L-Glutamate5-semialdehyde  (cytosol)
   Genes: A0O31_RS05345

4. L-glutamate 5-semialdehyde dehydratase (spontaneous) (rxn02374_c0)
   L-Glutamate5-semialdehyde -> H2O + H+ + 1-Pyrroline-5-carboxylate  (cytosol)

5. Proline dehydrogenase (rxn09188_c0), EC 1.5.99.8
   FAD + L-Proline <-> FADH2 + 1-Pyrroline-5-carboxylate  (cytosol)
   Genes: A0O31_RS06950

6. L-Proline:NADP+ 5-oxidoreductase (rxn00931_c0), EC 1.5.1.2
   NADP + L-Proline <-> NADPH + 2 H+ + 1-Pyrroline-5-carboxylate  (cytosol)
   Genes: A0O31_RS01845

7. L-Proline:NAD+ 5-oxidoreductase (rxn00929_c0), EC 1.5.1.2
   NAD + L-Proline <-> NADH + 2 H+ + 1-Pyrroline-5-carboxylate  (cytosol)
   Genes: A0O31_RS01845

8. L-Glutamate 5-semialdehyde:NAD+ oxidoreductase (rxn00183_c0), EC 1.2.1.88, 1.5.1.12
   H2O + NAD + L-Glutamate5-semialdehyde -> NADH + L-Glutamate + 2 H+  (cytosol)
   Genes: A0O31_RS06955

9. Acetyl-CoA:L-glutamate N-acetyltransferase (rxn00192_c0), EC 2.3.1.1
   Acetyl-CoA + L-Glutamate -> CoA + H+ + N-Acetyl-L-glutamate  (cytosol)
   Genes: A0O31_RS09775

10. N2-Acetyl-L-ornithine:L-glutamate N-acetyltransferase (rxn01636_c0), EC 2.3.1.35
   L-Glutamate + N-Acetylornithine <-> Ornithine + N-Acetyl-L-glutamate  (cytosol)
   Genes: A0O31_RS09775

11. L-ornithine ammonia-lyase (cyclizing; L-proline-forming) (rxn00471_c0), EC 4.3.1.12
   Ornithine -> NH3 + L-Proline  (cytosol)
   Genes: A0O31_RS10030

12. N2-Acetyl-L-ornithine amidohydrolase (rxn00469_c0), EC 3.5.1.14, 3.5.1.16
   H2O + N-Acetylornithine <-> Acetate + Ornithine  (cytosol)
   Genes: A0O31_RS11375

13. Carbamoyl-phosphate:L-ornithine carbamoyltransferase (rxn01019_c0), EC 2.1.3.3
   Ornithine + Carbamoylphosphate -> Phosphate + H+ + Citrulline  (cytosol)
   Genes: A0O31_RS09760

14. L-ornithine carboxy-lyase (putrescine-forming) (rxn00470_c0), EC 4.1.1.17
   Ornithine + H+ -> CO2 + Putrescine  (cytosol)

15. ATP:N-acetyl-L-glutamate 5-phosphotransferase (rxn01917_c0), EC 2.7.2.8
   ATP + N-Acetyl-L-glutamate <-> ADP + n-acetylglutamyl-phosphate  (cytosol)
   Genes: A0O31_RS04825

16. N-acetyl-L-glutamate-5-semialdehyde:NADP+ 5-oxidoreductase (phosphrylating) (rxn02465_c0), EC 1.2.1.38
   NADPH + H+ + n-acetylglutamyl-phosphate -> NADP + Phosphate + 2-Acetamido-5-oxopentanoate  (cytosol)
   Genes: A0O31_RS04215 and A0O31_RS09770

17. 4-Guanidinobutanamide amidohydrolase (rxn02275_c0), EC 3.5.1.4
   H2O + 4-Guanidinobutanamide -> NH3 + 4-Guanidinobutanoate  (cytosol)
   Genes: A0O31_RS10695

18. L-arginine carboxy-lyase (agmatine-forming) (rxn00405_c0), EC 4.1.1.19
   L-Arginine + H+ -> CO2 + Agmatine  (cytosol)
   Genes: A0O31_RS05005

19. Agmatine amidinohydrolase (rxn00858_c0), EC 3.5.3.11
   H2O + Agmatine -> Urea + Putrescine  (cytosol)
   Genes: A0O31_RS00945

20. L-Arginine amidinohydrolase (rxn00394_c0), EC 3.5.3.1
   H2O + L-Arginine -> Ornithine + Urea  (cytosol)
   Genes: A0O31_RS07765

21. trans-4-Hydroxy-L-proline:(acceptor) oxidoreductase (rxn02359_c0), EC 1.5.-.-
   FAD + trans-4-Hydroxy-L-proline <-> FADH2 + 3-Hydroxy-L-1-pyrroline-5-carboxylate  (cytosol)
   Genes: A0O31_RS06950

22. 4-Aminobutyraldehyde:NAD+ oxidoreductase (rxn01459_c0), EC 1.2.1.3
   H2O + NADP + 4-Aminobutanal -> NADPH + 2 H+ + GABA  (cytosol)
   Genes: A0O31_RS10895

23. 4-aminobutanal:NAD+ 1-oxidoreductase (rxn01851_c0), EC 1.2.1.-, 1.2.1.19, 1.2.1.3
   H2O + NAD + 4-Aminobutanal -> NADH + 2 H+ + GABA  (cytosol)
   Genes: A0O31_RS10895

24. Urea-1-carboxylate amidohydrolase (rxn00002_c0), EC 3.5.1.54
   H2O + 3 H+ + Allophanate -> 2 CO2 + 2 NH3  (cytosol)
   Genes: A0O31_RS00165

Genes: A0O31_RS05350, A0O31_RS09775, A0O31_RS10030, A0O31_RS06950, A0O31_RS01105, A0O31_RS10695, A0O31_RS05005, A0O31_RS04825, A0O31_RS07765, A0O31_RS01845, A0O31_RS11375, A0O31_RS00945, A0O31_RS10895, A0O31_RS05345, A0O31_RS04215, A0O31_RS09770, A0O31_RS06955, A0O31_RS00165, A0O31_RS09760